CMP-8-amino-3,8-dideoxy-D-manno-octulosonate biosynthesis in an organism or community that the file does not name
Subsystem of output_orthofinder_from_LF82 (PaulineGHG/aucomana), a genome-scale metabolic model of an organism or community that the file does not name. It holds 3 reactions and 3 genes.

1. Arabinose 5-phosphate isomerase (DARAB5PISOM-RXN)
   aldehydo-D-arabinose 5-phosphate ⇌ D-ribulose 5-phosphate  (cytosol)
   Genes: SF3237

2. 2-dehydro-3-deoxyphosphooctonate aldolase (KDO-8PSYNTH-RXN)
   D-arabinofuranose 5-phosphate + phosphoenolpyruvate + H2O → 3-deoxy-D-manno-octulosonate 8-phosphate + phosphate  (cytosol)
   Genes: SF1218

3. 3-deoxy-D-manno-octulosonate 8-phosphate phosphatase (KDO-8PPHOSPHAT-RXN)
   3-deoxy-D-manno-octulosonate 8-phosphate + H2O → 3-deoxy-α-D-manno-2-octulosonate + phosphate  (cytosol)
   Genes: SF3238